Andres (Talon-Jost/SynCom): phenylethanol biosynthesis
Organism: an organism or community that the file does not name
35 reactions and 10 genes.

reaction | equation | compartment | EC | gene rule | PMID
Ethanol:NAD+ oxidoreductase | NAD + Ethanol <=> H+ + NADH + Acetaldehyde | cytosol | 1.1.1.1 | gnl_DSMZ_unitig_0_quiver_consensus_1353390_1354496 | -
Glycerol:NAD+ oxidoreductase | NAD + Glycerol <=> H+ + NADH + D-Glyceraldehyde | cytosol | 1.1.1.21, 1.1.1.139 | gnl_DSMZ_unitig_0_quiver_consensus_1353390_1354496 or gnl_DSMZ_unitig_0_quiver_consensus_3168040_3167264 | -
Retinol:NAD+ oxidoreductase | NAD + Retinol <=> H+ + NADH + Retinal | cytosol | 1.1.1.105 | gnl_DSMZ_unitig_0_quiver_consensus_1353390_1354496 or gnl_DSMZ_unitig_0_quiver_consensus_3530375_3531217 or gnl_DSMZ_unitig_0_quiver_consensus_3532448_3533281 | -
Tryptamine:oxygen oxidoreductase(deaminating)(flavin-containing) | H2O + O2 + Tryptamine => H2O2 + NH3 + Indoleacetaldehyde | cytosol | 1.4.3.4, 1.4.3.9 | gnl_DSMZ_unitig_0_quiver_consensus_1566758_1568098 | -
Propane-1,3-diol:NAD+ 1-oxidoreductase | H+ + NADH + Propanal <=> NAD + Optal | cytosol | 1.1.1.202 | gnl_DSMZ_unitig_0_quiver_consensus_1269970_1268834 or gnl_DSMZ_unitig_0_quiver_consensus_1353390_1354496 or gnl_DSMZ_unitig_0_quiver_consensus_1581801_1582934 or gnl_DSMZ_unitig_0_quiver_consensus_2678743_2679873 or gnl_DSMZ_unitig_0_quiver_consensus_3471936_3473072 or gnl_DSMZ_unitig_0_quiver_consensus_6373296_6372193 | -
Tyramine:oxygen oxidoreductase(deaminating)(flavin-containing) | H2O + O2 + Tyramine => H2O2 + NH3 + 4-Hydroxyphenylacetaldehyde | cytosol | 1.4.3.4, 1.4.3.9 | gnl_DSMZ_unitig_0_quiver_consensus_1566758_1568098 | -
4-Hydroxyphenylethanol:NAD+ oxidoreductase | NAD + Tyrosol <=> H+ + NADH + 4-Hydroxyphenylacetaldehyde | cytosol | 1.1.1.1 | gnl_DSMZ_unitig_0_quiver_consensus_1353390_1354496 | -
Aminoacetone:oxygen oxidoreductase(deaminating)(flavin-containing) | H2O + O2 + Aminoacetone => H2O2 + NH3 + 2-Oxopropanal | cytosol | 1.4.3.4, 1.4.3.9 | gnl_DSMZ_unitig_0_quiver_consensus_1566758_1568098 | -
4-[(1R)-2-Amino-1-hydroxyethyl]-1,2-benzenediol:oxygen oxidoreductase(deaminating)(flavin-containing) | H2O + O2 + Arterenol => H2O2 + NH3 + 3,4-Dihydroxymandelaldehyde | cytosol | 1.4.3.4, 1.4.3.9 | gnl_DSMZ_unitig_0_quiver_consensus_1566758_1568098 | -
3,4-Dihydroxyphenylethyleneglycol:NAD+ oxidoreductase | NAD + 3,4-Dihydroxyphenylethyleneglycol <=> H+ + NADH + 3,4-Dihydroxymandelaldehyde | cytosol | 1.1.1.1 | gnl_DSMZ_unitig_0_quiver_consensus_1353390_1354496 | -
Phenylethylalcohol:NAD+ oxidoreductase | NAD + 2-phenylethanol <=> H+ + NADH + alpha-Tolualdehyde | cytosol | 1.1.1.1 | gnl_DSMZ_unitig_0_quiver_consensus_1353390_1354496 | -
Phenethylamine:oxygen oxidoreductase (deaminating) | H2O + O2 + Phenethylamine => H2O2 + NH3 + alpha-Tolualdehyde | cytosol | 1.4.3.4, 1.4.3.9 | gnl_DSMZ_unitig_0_quiver_consensus_1566758_1568098 | -
5-Hydroxytryptamine:oxygen oxidoreductase(deaminating)(flavin-containing) | H2O + O2 + Serotonin => H2O2 + NH3 + 5-Hydroxyindoleacetaldehyde | cytosol | 1.4.3.4, 1.4.3.9 | gnl_DSMZ_unitig_0_quiver_consensus_1566758_1568098 | -
4-[(1R)-1-Hydroxy-2-(methylamino)ethyl]-1,2-benzenediol:oxygen oxidoreductase(deaminating)(flavin-containing) | H2O + O2 + L-Adrenaline => H2O2 + 3,4-Dihydroxymandelaldehyde + Methanamine | cytosol | 1.4.3.4, 1.4.3.9 | gnl_DSMZ_unitig_0_quiver_consensus_1566758_1568098 | -
N-Acetylputrescine:oxygen oxidoreductase(deaminating)(flavin-containing) | H2O + O2 + N-Acetylputrescine => H2O2 + NH3 + N4-Acetylaminobutanal | cytosol | 1.4.3.4, 1.4.3.9 | gnl_DSMZ_unitig_0_quiver_consensus_1566758_1568098 | -
4-(2-Aminoethyl)-1,2-benzenediol:oxygen oxidoreductase(deaminating)(flavin-containing) | H2O + O2 + Dopamine => H2O2 + NH3 + Protocatechuatealdehyde | cytosol | 1.4.3.4, 1.4.3.9 | gnl_DSMZ_unitig_0_quiver_consensus_1566758_1568098 | -
N-Methylhistamine:oxygen oxidoreductase (deaminating) (copper-containing) | H2O + O2 + 3-Methylhistamine => H2O2 + NH3 + Methylimidazoleacetaldehyde | cytosol | 1.4.3.4, 1.4.3.9 | gnl_DSMZ_unitig_0_quiver_consensus_1566758_1568098 | -
rxn03282 | NAD + 5beta-Cholestane-3alpha,7alpha,26-triol <=> H+ + NADH + 3alpha,7alpha-Dihydroxy-5beta-cholestan-26-al | cytosol | 1.1.1.1 | gnl_DSMZ_unitig_0_quiver_consensus_1353390_1354496 | -
3-Methoxytyramine:oxygen oxidoreductase (deaminating) (copper-containing) | H2O + O2 + 3-Methoxytyramine => H2O2 + NH3 + 3-Methoxy-4-hydroxyphenylacetaldehyde | cytosol | 1.4.3.4, 1.4.3.9 | gnl_DSMZ_unitig_0_quiver_consensus_1566758_1568098 | -
L-Normetanephrine:oxygen oxidoreductase (deaminating) (copper-containing) | H2O + O2 + L-Normetanephrine => H2O2 + NH3 + 3-Methoxy-4-hydroxyphenylglycolaldehyde | cytosol | 1.4.3.4, 1.4.3.9 | gnl_DSMZ_unitig_0_quiver_consensus_1566758_1568098 | -
L-Metanephrine:oxygen oxidoreductase (deaminating) (flavin-containing) | H2O + O2 + L-Metanephrine => H2O2 + Methanamine + 3-Methoxy-4-hydroxyphenylglycolaldehyde | cytosol | 1.4.3.4, 1.4.3.9 | gnl_DSMZ_unitig_0_quiver_consensus_1566758_1568098 | -
3-Hydroxykynurenamine:oxygen oxidoreductase(deaminating)(flavin-containing) | O2 + 3-Hydroxykynurenamine => H2O2 + NH3 + Quinoline-4,8-diol | cytosol | 1.4.3.4, 1.4.3.9 | gnl_DSMZ_unitig_0_quiver_consensus_1566758_1568098 | -
5-Hydroxykynurenamine:oxygen oxidoreductase(deaminating)(flavin-containing) | O2 + 5-Hydroxykynurenamine => H2O2 + NH3 + Quinoline-4,6-diol | cytosol | 1.4.3.4, 1.4.3.9 | gnl_DSMZ_unitig_0_quiver_consensus_1566758_1568098 | -
3-Methylbutanol:NAD(P) oxidoreductase | NAD + Isoamyl alcohol <=> H+ + NADH + 3-Methylbutanal | cytosol | 1.1.1.1 | gnl_DSMZ_unitig_0_quiver_consensus_1353390_1354496 | -
1-hydroxymethylnaphthalene:NAD+ oxidoreductase | NAD + 1-Naphthalenemethanol <=> H+ + NADH + 1-Naphthaldehyde | cytosol | 1.1.1.1 | gnl_DSMZ_unitig_0_quiver_consensus_1353390_1354496 | -
(2-naphthyl)methanol:NAD+ oxidoreductase | NAD + (2-Naphthyl)methanol <=> H+ + NADH + 2-Naphthaldehyde | cytosol | 1.1.1.1 | gnl_DSMZ_unitig_0_quiver_consensus_1353390_1354496 | -
Trichloroethanol:NAD+ oxidoreductase | H+ + NADH + Chloral hydrate => H2O + NAD + Trichloroethanol | cytosol | 1.1.1.1 | gnl_DSMZ_unitig_0_quiver_consensus_1353390_1354496 | -
alcophosphamide:NAD+ oxidoreductase | H+ + NADH + Aldophosphamide <=> NAD + Alcophosphamide | cytosol | 1.1.1.1 | gnl_DSMZ_unitig_0_quiver_consensus_1353390_1354496 | -
2-phenyl-1,3-propanediol monocarbamate:NAD+ oxidoreductase | NAD + 2-Phenyl-1,3-propanediol monocarbamate <=> H+ + NADH + 3-Carbamoyl-2-phenylpropionaldehyde | cytosol | 1.1.1.1 | gnl_DSMZ_unitig_0_quiver_consensus_1353390_1354496 | -
4-hydroxy-5-phenyltetrahydro-1,3-oxazin-2-one:NAD+ oxidoreductase | NAD + 4-Hydroxy-5-phenyltetrahydro-1,3-oxazin-2-one <=> H+ + NADH + 5-Phenyl-1,3-oxazinane-2,4-dione | cytosol | 1.1.1.1 | gnl_DSMZ_unitig_0_quiver_consensus_1353390_1354496 | -
didemethylcitalopram:oxygen oxidoreductase(deaminating)(flavin-containing) | H2O + O2 + Didemethylcitalopram => H2O2 + NH3 + Citalopram aldehyde | cytosol | 1.4.3.4, 1.4.3.9 | gnl_DSMZ_unitig_0_quiver_consensus_1566758_1568098 | -
Citalopram:oxygen oxidoreductase(deaminating)(flavin-containing) | H2O + O2 + Citalopram => H2O2 + Citalopram aldehyde + (CH3)2NH | cytosol | 1.4.3.4, 1.4.3.9 | gnl_DSMZ_unitig_0_quiver_consensus_1566758_1568098 | -
Demethylcitalopram:oxygen oxidoreductase(deaminating)(flavin-containing) | H2O + O2 + Demethylcitalopram => H2O2 + Methanamine + Citalopram aldehyde | cytosol | 1.4.3.4, 1.4.3.9 | gnl_DSMZ_unitig_0_quiver_consensus_1566758_1568098 | -
trans-3-Chloro-2-propene-1-ol:NAD+ oxidoreductase | NAD + trans-3-Chloro-2-propene-1-ol <=> H+ + NADH + 3-Chloroallyl aldehyde | cytosol | 1.1.1.1 | gnl_DSMZ_unitig_0_quiver_consensus_1353390_1354496 | -
cis-3-Chloro-2-propene-1-ol:NAD+ oxidoreductase | NAD + cis-3-Chloro-2-propene-1-ol <=> H+ + NADH + cis-3-Chloroallyl aldehyde | cytosol | 1.1.1.1 | gnl_DSMZ_unitig_0_quiver_consensus_1353390_1354496 | -